The Consensus Genome-Scale Metabolic Model of Yeast (hongzhonglu/digital_cell_course): Phenylalanine, tyrosine and tryptophan biosynthesis
Organism: Saccharomyces cerevisiae S288C
21 reactions and 14 genes.

reaction | equation | compartment | EC | gene rule | PMID
2-deoxy-D-arabino-heptulosonate 7-phosphate synthetase | D-erythrose 4-phosphate + H2O + phosphoenolpyruvate => 7-phospho-2-dehydro-3-deoxy-D-arabino-heptonic acid + phosphate | mitochondrion | 2.5.1.54 | ARO3 or ARO4 | -
3-deoxy-D-arabino-heptulosonate 7-phosphate synthetase | D-erythrose 4-phosphate + H2O + phosphoenolpyruvate => 7-phospho-2-dehydro-3-deoxy-D-arabino-heptonic acid + phosphate | cytoplasm | 2.5.1.54 | ARO4 or ARO3 | 2880280
3-dehydroquinate synthase | 7-phospho-2-dehydro-3-deoxy-D-arabino-heptonic acid => 3-dehydroquinate + phosphate | cytoplasm | 1.1.1.25, 2.5.1.19, 2.7.1.71, 4.2.1.10, 4.2.3.4 | ARO1 | 6355828
3-dehydroquinate dehydratase | 3-dehydroquinate => 3-dehydroshikimate + H2O | cytoplasm | 1.1.1.25, 2.5.1.19, 2.7.1.71, 4.2.1.10, 4.2.3.4 | ARO1 | -
shikimate dehydrogenase | 3-dehydroshikimate + H+ + NADPH => NADP(+) + shikimate | cytoplasm | 1.1.1.25, 2.5.1.19, 2.7.1.71, 4.2.1.10, 4.2.3.4 | ARO1 | 6355828
prephenate dehydrogenase (NADP) | NADP(+) + prephenate => 3-(4-hydroxyphenyl)pyruvate + CO2 + NADPH | cytoplasm | 1.3.1.13 | TYR1 | 2697638
tyrosine transaminase | 3-(4-hydroxyphenyl)pyruvate + L-alanine <=> L-tyrosine + pyruvate | cytoplasm | 2.6.1.57, 2.6.1.7 | ARO9 | 9491082, 9491083
phenylalanine transaminase | L-phenylalanine + pyruvate <=> keto-phenylpyruvate + L-alanine | cytoplasm | 2.6.1.58, 2.6.1.7 | ARO9 | 9491082, 9491083
phenylalanine transaminase | 2-oxoglutarate + L-phenylalanine <=> keto-phenylpyruvate + L-glutamate | cytoplasm | 2.6.1.39, 2.6.1.57 | ARO8 | 9491082, 9491083
tryptophan transaminase | keto-phenylpyruvate + L-tryptophan => indole-3-pyruvate + L-phenylalanine | cytoplasm | 2.6.1.57, 2.6.1.7 | ARO9 | 9491082, 9491083
shikimate kinase | ATP + shikimate => 3-phosphoshikimic acid + ADP + H+ | cytoplasm | 1.1.1.25, 2.5.1.19, 2.7.1.71, 4.2.1.10, 4.2.3.4 | ARO1 | 6355828
3-phosphoshikimate 1-carboxyvinyltransferase | 3-phosphoshikimic acid + phosphoenolpyruvate => 5-O-(1-carboxyvinyl)-3-phosphoshikimic acid + phosphate | cytoplasm | 1.1.1.25, 2.5.1.19, 2.7.1.71, 4.2.1.10, 4.2.3.4 | ARO1 | 6355828
chorismate synthase | 5-O-(1-carboxyvinyl)-3-phosphoshikimic acid => chorismate + phosphate | cytoplasm | 4.2.3.5 | ARO2 | 8971708
anthranilate synthase | chorismate + L-glutamine => anthranilate + H+ + L-glutamate + pyruvate | cytoplasm | 4.1.3.27 | TRP2 and TRP3 | 8001582
anthranilate phosphoribosyltransferase | anthranilate + PRPP => diphosphate + N-(5-phospho-beta-D-ribosyl)anthranilate | cytoplasm | 2.4.2.18 | TRP4 | -
phosphoribosylanthranilate isomerase | N-(5-phospho-beta-D-ribosyl)anthranilate => 1-(2-carboxyphenylamino)-1-deoxy-D-ribulose 5-phosphate | cytoplasm | 5.3.1.24 | TRP1 | 348687
indole-3-glycerol-phosphate synthase | 1-(2-carboxyphenylamino)-1-deoxy-D-ribulose 5-phosphate + H+ => 1-C-(indol-3-yl)glycerol 3-phosphate + CO2 + H2O | cytoplasm | 4.1.1.48, 4.1.3.27 | TRP3 | 6323449
tryptophan synthase (indoleglycerol phosphate) | 1-C-(indol-3-yl)glycerol 3-phosphate + L-serine => glyceraldehyde 3-phosphate + H2O + L-tryptophan | cytoplasm | 4.2.1.20 | TRP5 | 6342605
tryptophan transaminase | 2-oxoglutarate + L-tryptophan => indole-3-pyruvate + L-glutamate | cytoplasm | 2.6.1.39, 2.6.1.57 | ARO8 | 9491082, 9491083
chorismate mutase | chorismate => prephenate | cytoplasm | 5.4.99.5 | ARO7 | 3027508
prephenate dehydratase | H+ + prephenate => CO2 + H2O + keto-phenylpyruvate | cytoplasm | 4.2.1.51 | PHA2 | 7502583